Pathway: Glyoxylate and dicarboxylate metabolism - Brevundimonas sp. DS20
KEGG pathway brd00630
Organism: Brevundimonas sp. DS20 (Prokaryotes > Bacteria > Alphaproteobacteria > Brevundimonas)
The steps and any description are KEGG's general ones. This genome's genes are matched to them by orthology.
Class: Metabolism > Carbohydrate metabolism

Glyoxylate cycle (module M00012, complete in this genome):
1) Acetyl-CoA + Oxaloacetate <=> Citrate. Citrate + CoA <=> Acetyl-CoA + H2O + Oxaloacetate (R00351, EC 2.3.3.1). Catalysed by citrate synthase: JL11_01620, gltA (JL11_10150).
2) Citrate <=> cis-Aconitate. Citrate <=> cis-Aconitate + H2O (R01325, EC 4.2.1.3). Catalysed by aconitate hydratase A / 2-methylisocitrate dehydratase: JL11_04670.
3) cis-Aconitate <=> Isocitrate. Isocitrate <=> cis-Aconitate + H2O (R01900, EC 4.2.1.3). Catalysed by aconitate hydratase A / 2-methylisocitrate dehydratase: JL11_04670.
4) Isocitrate => Glyoxylate. Isocitrate <=> Succinate + Glyoxylate (R00479, EC 4.1.3.1). Catalysed by isocitrate/methylisocitrate lyase: JL11_07295.
5) Acetyl-CoA + Glyoxylate => (S)-Malate. (S)-Malate + CoA <=> Acetyl-CoA + H2O + Glyoxylate (R00472, EC 2.3.3.9). Catalysed by malate synthase: JL11_04870. Alternatively: L-Malyl-CoA <=> Acetyl-CoA + Glyoxylate (R00473). No gene is listed for this reaction. Then: L-Malyl-CoA + H2O <=> (S)-Malate + CoA (R10612, EC 3.1.2.30). Catalysed by (3S)-malyl-CoA thioesterase: JL11_15545.
6) (S)-Malate <=> Oxaloacetate. (S)-Malate + NAD+ <=> Oxaloacetate + NADH + H+ (R00342, EC 1.1.1.37). Catalysed by malate dehydrogenase: JL11_04760.

Propanoyl-CoA metabolism, propanoyl-CoA => succinyl-CoA (module M00741, complete in this genome):
1) Propanoyl-CoA => (S)-Methylmalonyl-CoA. ATP + Propanoyl-CoA + HCO3- <=> ADP + Orthophosphate + (S)-Methylmalonyl-CoA (R01859, EC 6.4.1.3). Catalysed by propionyl-CoA carboxylase alpha subunit: JL11_07150; propionyl-CoA carboxylase beta subunit: JL11_07145.
2) (S)-Methylmalonyl-CoA => (R)-Methylmalonyl-CoA. (R)-Methylmalonyl-CoA <=> (S)-Methylmalonyl-CoA (R02765, EC 5.1.99.1). Catalysed by methylmalonyl-CoA/ethylmalonyl-CoA epimerase: JL11_07165.
3) (R)-Methylmalonyl-CoA <=> Succinyl-CoA (R00833, EC 5.4.99.2). Catalysed by methylmalonyl-CoA mutase: JL11_07155, JL11_07160.

Ethylmalonyl pathway (module M00373, partly present):
1) Acetyl-CoA => Acetoacetyl-CoA. 2 Acetyl-CoA <=> CoA + Acetoacetyl-CoA (R00238, EC 2.3.1.9). Catalysed by acetyl-CoA C-acetyltransferase: JL11_00550, JL11_01275, JL11_03180.
2) Acetoacetyl-CoA => (R)-3-Hydroxybutanoyl-CoA. (R)-3-Hydroxybutanoyl-CoA + NADP+ <=> Acetoacetyl-CoA + NADPH + H+ (R01977, EC 1.1.1.36). Catalysed by acetoacetyl-CoA reductase: JL11_16260.
3) (R)-3-Hydroxybutanoyl-CoA => Crotonoyl-CoA. (R)-3-Hydroxybutanoyl-CoA <=> Crotonoyl-CoA + H2O (R03027, EC 4.2.1.55). Catalysed by 3-hydroxybutyryl-CoA dehydratase: JL11_06775.
4) Crotonoyl-CoA => (2S)-Ethylmalonyl-CoA. Reaction R09291. No gene is listed for this step.
5) (2S)-Ethylmalonyl-CoA <=> (2R)-Ethylmalonyl-CoA (R09979, EC 5.1.99.1). Catalysed by methylmalonyl-CoA/ethylmalonyl-CoA epimerase: JL11_07165.
6) (2R)-Ethylmalonyl-CoA => (2S)-Methylsuccinyl-CoA. Reaction R09292. No gene is listed for this step.
7) (2S)-Methylsuccinyl-CoA => 2-Methylfumaryl-CoA. Reaction R09293. No gene is listed for this step.
8) 2-Methylfumaryl-CoA => L-erythro-3-Methylmalyl-CoA. Reaction R05076. No gene is listed for this step.
9) L-erythro-3-Methylmalyl-CoA => Propanoyl-CoA + Glyoxylate. Reaction R00934. No gene is listed for this step.
10) Glyoxylate <=> L-Malyl-CoA. Reaction R00473. No gene is listed for this step.
11) L-Malyl-CoA => (S)-Malate. Reaction R10612 (JL11_15545), as in step 5 of module M00012.
12) From the product of step 9: Propanoyl-CoA => (S)-Methylmalonyl-CoA. Reaction R01859 (JL11_07150, JL11_07145), as in step 1 of module M00741.
13) (S)-Methylmalonyl-CoA => (R)-Methylmalonyl-CoA. Reaction R02765 (JL11_07165), as in step 2 of module M00741.
14) (R)-Methylmalonyl-CoA => Succinyl-CoA. Reaction R00833 (JL11_07155, JL11_07160), as in step 3 of module M00741.

Further reactions:
- 2-Phosphoglycolate => Glycolate. 2-Phosphoglycolate + H2O <=> Glycolate + Orthophosphate (R01334, EC 3.1.3.18). Catalysed by phosphoglycolate phosphatase: JL11_01950.
- Glycine => L-Serine. 5,10-Methylenetetrahydrofolate + Glycine + H2O <=> Tetrahydrofolate + L-Serine (R00945, EC 2.1.2.1). Catalysed by glycine hydroxymethyltransferase: glyA (JL11_12710).
- Hydroxypyruvate => D-Glycerate. D-Glycerate + NAD+ <=> Hydroxypyruvate + NADH + H+ (R01388, EC 1.1.1.26). Catalysed by glyoxylate reductase: JL11_04190.
- Glycine => Ammonia. Glycine + Tetrahydrofolate + NAD+ <=> 5,10-Methylenetetrahydrofolate + Ammonia + CO2 + NADH + H+ (R01221, EC 1.4.1.27). Catalysed by glycine cleavage system P protein (glycine dehydrogenase) subunit 1: JL11_14450; glycine cleavage system P protein (glycine dehydrogenase) subunit 2: JL11_14455; dihydrolipoyl dehydrogenase: JL11_03025, JL11_03605, JL11_10760, JL11_12155; glycine cleavage system T protein (aminomethyltransferase): gcvT (JL11_14440); glycine cleavage system H protein: JL11_14445.
- Glycolate <=> Glyoxylate. Glycolate + NAD+ <=> Glyoxylate + NADH + H+ (R00717, EC 1.1.1.26). Catalysed by glyoxylate reductase: JL11_04190.
- L-Glutamate => L-Glutamine. ATP + L-Glutamate + Ammonia <=> ADP + Orthophosphate + L-Glutamine (R00253, EC 6.3.1.2). Catalysed by glutamine synthetase: glnA (JL11_11455).
- Acetate => Acetyl-CoA. ATP + Acetate + CoA <=> AMP + Diphosphate + Acetyl-CoA (R00235, EC 6.2.1.1). Catalysed by acetyl-CoA synthetase: JL11_11420.
- 4-Hydroxy-2-oxoglutarate <=> Pyruvate + Glyoxylate (R00470, EC 4.1.3.42). Catalysed by 2-dehydro-3-deoxyphosphogluconate aldolase / (4S)-4-hydroxy-2-oxoglutarate aldolase: JL11_16795.
- N-Formylderivatives => Formate. N-Formyl-L-glutamate + H2O <=> Formate + L-Glutamate (R00525, EC 3.5.1.68). Catalysed by N-formylglutamate deformylase: JL11_11600.
- N-Formylderivatives => Formate. 10-Formyltetrahydrofolate + H2O <=> Formate + Tetrahydrofolate (R00944, EC 3.5.1.10). Catalysed by formyltetrahydrofolate deformylase: purU (JL11_15225).

Modules complete in this genome:
- Glyoxylate cycle (M00012)
- Propanoyl-CoA metabolism, propanoyl-CoA => succinyl-CoA (M00741)
- Glycine cleavage system (M00621)
